One subsystem of NparisiiERTm1 (maureencarey/paradigm), a genome-scale metabolic model of an organism or community that the file does not name: 7 reactions and 1 gene.
The model file names no subsystems; reactions are grouped by the subsystem or pathway that their identifiers have in BiGG, VMH, KEGG or MetaCyc, so a group may be only a fragment of its pathway.

- ATP [cytosol] + H2O [cytosol] + Phosphatidylserine (ditetradecanoyl, n-C14:0) [cytosol] → ADP [cytosol] + H+ [cytosol] + Phosphate [cytosol] + Phosphatidylserine (ditetradecanoyl, n-C14:0) [periplasm]. Phosphatidylserine transport via ABC system (n-C14:0, periplasm), encoded by NEPG_00312-t26_1-p1.
- ATP [cytosol] + H2O [cytosol] + Phosphatidylserine (dioctadecanoyl, n-C18:0) [cytosol] → ADP [cytosol] + H+ [cytosol] + Phosphate [cytosol] + Phosphatidylserine (dioctadecanoyl, n-C18:0) [periplasm]. Phosphatidylserine transport via ABC system (n-C18:0, periplasm), encoded by NEPG_00312-t26_1-p1.
- ATP [cytosol] + H2O [cytosol] + Phosphatidylserine (ditetradec-7-enoyl, n-C14:1) [cytosol] → ADP [cytosol] + H+ [cytosol] + Phosphate [cytosol] + Phosphatidylserine (ditetradec-7-enoyl, n-C14:1) [periplasm]. Phosphatidylserine transport via ABC system (n-C14:1, periplasm), encoded by NEPG_00312-t26_1-p1.
- ATP [cytosol] + H2O [cytosol] + Phosphatidylserine (dihexadec-9-enoyl, n-C16:1) [cytosol] → ADP [cytosol] + H+ [cytosol] + Phosphate [cytosol] + Phosphatidylserine (dihexadec-9-enoyl, n-C16:1) [periplasm]. Phosphatidylserine transport via ABC system (n-C16:1, periplasm), encoded by NEPG_00312-t26_1-p1.
- ATP [cytosol] + H2O [cytosol] + Phosphatidylserine (didodecanoyl, n-C12:0) [cytosol] → ADP [cytosol] + H+ [cytosol] + Phosphate [cytosol] + Phosphatidylserine (didodecanoyl, n-C12:0) [periplasm]. Phosphatidylserine transport via ABC system (n-C12:0, periplasm), encoded by NEPG_00312-t26_1-p1.
- ATP [cytosol] + H2O [cytosol] + Phosphatidylserine (dihexadecanoyl, n-C16:0) [cytosol] → ADP [cytosol] + H+ [cytosol] + Phosphate [cytosol] + Phosphatidylserine (dihexadecanoyl, n-C16:0) [periplasm]. Phosphatidylserine transport via ABC system (n-C16:0, periplasm), encoded by NEPG_00312-t26_1-p1.
- ATP [cytosol] + H2O [cytosol] + Phosphatidylserine (dioctadec-11-enoyl, n-C18:1) [cytosol] → ADP [cytosol] + H+ [cytosol] + Phosphate [cytosol] + Phosphatidylserine (dioctadec-11-enoyl, n-C18:1) [periplasm]. Phosphatidylserine transport via ABC system (n-C18:1, periplasm), encoded by NEPG_00312-t26_1-p1.

Subsystem: Transport, Inner Membrane